One subsystem of SRR9220391.asm1 (Gibbons-Lab/2021_microbiome_course_data), a genome-scale metabolic model of an organism or community that the file does not name: 5 reactions and 5 genes.
The model file names no subsystems; reactions are grouped by the subsystem or pathway that their identifiers have in BiGG, VMH, KEGG or MetaCyc, so a group may be only a fragment of its pathway.

1. Dihydrofolate:NAD+ oxidoreductase, EC 1.5.1.3
   Folate + H+ + NADH → 7,8-Dihydrofolate + NAD+  (cytosol)
   Genes: k141_49_166 or k141_51_88

2. Dihydroneopterin aldolase
   Dihydroneopterin → 2 Amino 4 hydroxy 6 hydroxymethyl 7 8 dihydropteridine + Glycolaldehyde  (cytosol)
   Genes: k141_142_3 or k141_175_91

3. Dihydropteroate synthase
   2 Amino 4 hydroxy 6 hydroxymethyl 7 8 dihydropteridine + 4-Aminobenzoate → Dihydropteroate + H2O  (cytosol)
   Genes: k141_175_203

4. 5,6,7,8-Tetrahydrofolate:NAD+ oxidoreductase, EC 1.5.1.3
   Folate + 2 H+ + 2 NADH → 2 NAD+ + 5,6,7,8-Tetrahydrofolate  (cytosol)
   Genes: k141_49_166 or k141_51_88

5. 5,6,7,8-Tetrahydrofolate:NADP+ oxidoreductase, EC 1.5.1.3
   Folate + 2 H+ + 2 NADPH → 2 NADP+ + 5,6,7,8-Tetrahydrofolate  (cytosol)
   Genes: k141_49_166 or k141_51_88

Subsystem: Folate biosynthesis